Pyruvate metabolism in Fusobacterium hwasookii ChDC F174
Subsystem of 1307442.5 (emmamglass/PATHGENN), a genome-scale metabolic model of Fusobacterium hwasookii ChDC F174. It holds 7 reactions and 14 genes.
The model file names no subsystems; reactions are grouped by the subsystem or pathway that their identifiers have in BiGG, VMH, KEGG or MetaCyc, so a group may be only a fragment of its pathway.
Gene identifiers with a prefix, such as fhw:RN87_09855, appear to be sequence matches in KEGG and can belong to other species.

1. (R)-S-Lactoylglutathione methylglyoxal-lyase (isomerizing) (rxn38132_c), EC 4.4.1.5
   (R)-S-Lactoylglutathione <-> GSH + 2-Oxopropanal  (cytosol)
   Genes: fhw:RN87_09855 or ppi:YSA_06744 or bst:GYO_0976 or fhw:RN87_08250

2. Glyoxalase Ii (rxn33079_c), EC 3.1.2.6
   H2O + (R)-S-Lactoylglutathione <-> D-Lactate + GSH + H+  (cytosol)
   Genes: haxi:HAALTHF_35130n or fhw:RN87_08635 or fhw:RN87_07930 or ssif:AL483_04090

3. D-Lactate Dehydrogenase (rxn34235_c), EC 1.1.1.28
   NAD + D-Lactate <-> NADH + Pyruvate + H+  (cytosol)
   Genes: fhw:RN87_05565 or fhw:RN87_05455

4. Ppdk (rxn20655_c), EC 2.7.9.1
   ATP + Phosphate + Pyruvate -> PPi + AMP + Phosphoenolpyruvate + 2 H+  (cytosol)
   Genes: fhw:RN87_07245

5. NTP:pyruvate O2-phosphotransferase (rxn01667_c), EC 2.7.1.40
   NTP + Pyruvate <-> NDP + Phosphoenolpyruvate + H+  (cytosol)
   Genes: fhw:RN87_03280

6. Pyruvate Formate Lyase (rxn34258_c), EC 2.3.1.54
   CoA + Pyruvate <-> Acetyl-CoA + Formate  (cytosol)
   Genes: fhw:RN87_10850

7. Oxaloacetate Carboxy-Lyase (Pyruvate-Forming) (rxn00162_c), EC 1.1.1.38, 1.1.1.40, 4.1.1.112
   Oxaloacetate + H+ -> CO2 + Pyruvate  (cytosol)
   Genes: fhw:RN87_04870